Biosynthesis of cofactors - Enterobacter sp. AN-K1 (part 1 of 2)
KEGG pathway enk01240
Organism: Enterobacter sp. AN-K1 (Prokaryotes > Bacteria > Enterobacteria > Enterobacter)
Derived from the reference map by orthology, which does not show that the pathway is active here.
Class: Pathway map

## Heme biosynthesis, plants and bacteria, glutamate => heme (module M00121, complete in this genome)
Step 1: L-Glutamate => L-Glutamyl-tRNA(Glu). tRNA(Glu) + L-Glutamate + ATP <=> L-Glutamyl-tRNA(Glu) + Diphosphate + AMP (R05578, EC 6.1.1.17). Catalysed by glutamyl-tRNA synthetase: gltX (LOC22_03870).
Step 2: L-Glutamyl-tRNA(Glu) => (S)-4-Amino-5-oxopentanoate. L-Glutamyl-tRNA(Glu) + NADPH + H+ <=> (S)-4-Amino-5-oxopentanoate + tRNA(Glu) + NADP+ (R04109, EC 1.2.1.70). Catalysed by glutamyl-tRNA reductase: hemA (LOC22_00730).
Step 3: (S)-4-Amino-5-oxopentanoate => 5-Aminolevulinate. 5-Aminolevulinate <=> (S)-4-Amino-5-oxopentanoate (R02272, EC 5.4.3.8). Catalysed by glutamate-1-semialdehyde 2,1-aminomutase: hemL (LOC22_14815).
Step 4: 5-Aminolevulinate => Porphobilinogen. 2 5-Aminolevulinate <=> Porphobilinogen + 2 H2O (R00036, EC 4.2.1.24). Catalysed by porphobilinogen synthase: hemB (LOC22_15410).
Step 5: Porphobilinogen => Hydroxymethylbilane. 4 Porphobilinogen + H2O <=> Hydroxymethylbilane + 4 Ammonia (R00084, EC 2.5.1.61). Catalysed by hydroxymethylbilane synthase: hemC (LOC22_11745).
Step 6: Hydroxymethylbilane => Uroporphyrinogen III. Hydroxymethylbilane <=> Uroporphyrinogen III + H2O (R03165, EC 4.2.1.75). Catalysed by uroporphyrinogen-III synthase: hemD (LOC22_11740).
Step 7: Uroporphyrinogen III => Coproporphyrinogen III. Uroporphyrinogen III <=> Coproporphyrinogen III + 4 CO2 (R03197, EC 4.1.1.37). Catalysed by uroporphyrinogen decarboxylase: hemE (LOC22_12155).
Step 8: Coproporphyrinogen III => Protoporphyrinogen IX. Coproporphyrinogen III + Oxygen <=> Protoporphyrinogen IX + 2 CO2 + 2 H2O (R03220, EC 1.3.3.3). Catalysed by coproporphyrinogen III oxidase: hemF (LOC22_04005). Alternatively: Coproporphyrinogen III + 2 S-Adenosyl-L-methionine <=> Protoporphyrinogen IX + 2 CO2 + 2 L-Methionine + 2 5'-Deoxyadenosine (R06895, EC 1.3.98.3). Catalysed by oxygen-independent coproporphyrinogen III oxidase: hemN (LOC22_10475).
Step 9: Protoporphyrinogen IX => Protoporphyrin. Protoporphyrinogen IX + 3 Quinone <=> Protoporphyrin + 3 Hydroquinone (R09489, EC 1.3.5.3). Catalysed by menaquinone-dependent protoporphyrinogen oxidase: hemG (LOC22_09660).
Step 10: Protoporphyrin => Heme. Protoporphyrin + Fe2+ <=> Heme + 2 H+ (R00310, EC 4.98.1.1). Catalysed by protoporphyrin/coproporphyrin ferrochelatase: hemH (LOC22_16050).

## Pimeloyl-ACP biosynthesis, BioC-BioH pathway, malonyl-ACP => pimeloyl-ACP (module M00572, complete in this genome)
Step 1: Malonyl-[acyl-carrier protein] => Malonyl-[acp] methyl ester. S-Adenosyl-L-methionine + Malonyl-[acyl-carrier protein] <=> S-Adenosyl-L-homocysteine + Malonyl-[acp] methyl ester (R09543, EC 2.1.1.197). Catalysed by malonyl-CoA O-methyltransferase: bioC (LOC22_17395).
Step 2: Malonyl-[acp] methyl ester => 3-Ketoglutaryl-[acp] methyl ester. Malonyl-[acp] methyl ester + Malonyl-[acyl-carrier protein] <=> 3-Ketoglutaryl-[acp] methyl ester + CO2 + Acyl-carrier protein (R10115, EC 2.3.1.179, 2.3.1.41). Catalysed by 3-oxoacyl-[acyl-carrier-protein] synthase I: fabB (LOC22_03695), LOC22_09410; 3-oxoacyl-[acyl-carrier-protein] synthase II: LOC22_09425, fabF (LOC22_18990).
Step 3: 3-Ketoglutaryl-[acp] methyl ester => 3-Hydroxyglutaryl-[acp] methyl ester. 3-Ketoglutaryl-[acp] methyl ester + NADPH + H+ <=> 3-Hydroxyglutaryl-[acp] methyl ester + NADP+ (R10116, EC 1.1.1.100). Catalysed by 3-oxoacyl-[acyl-carrier protein] reductase: LOC22_09420, LOC22_16580, fabG (LOC22_18980).
Step 4: 3-Hydroxyglutaryl-[acp] methyl ester => Enoylglutaryl-[acp] methyl ester. 3-Hydroxyglutaryl-[acp] methyl ester <=> Enoylglutaryl-[acp] methyl ester + H2O (R10117, EC 4.2.1.59). Catalysed by 3-hydroxyacyl-[acyl-carrier-protein] dehydratase: fabZ (LOC22_14935).
Step 5: Enoylglutaryl-[acp] methyl ester => Glutaryl-[acp] methyl ester. Enoylglutaryl-[acp] methyl ester + NADPH + H+ <=> Glutaryl-[acp] methyl ester + NADP+ (R10118, EC 1.3.1.10). Catalysed by enoyl-[acyl-carrier protein] reductase I: fabI (LOC22_00275).
Step 6: Glutaryl-[acp] methyl ester => 3-Ketopimeloyl-[acp] methyl ester. Glutaryl-[acp] methyl ester + Malonyl-[acyl-carrier protein] <=> 3-Ketopimeloyl-[acp] methyl ester + CO2 + Acyl-carrier protein (R10119, EC 2.3.1.179, 2.3.1.41). Catalysed by 3-oxoacyl-[acyl-carrier-protein] synthase I: fabB, LOC22_09410; 3-oxoacyl-[acyl-carrier-protein] synthase II: LOC22_09425, fabF.
Step 7: 3-Ketopimeloyl-[acp] methyl ester => 3-Hydroxypimeloyl-[acp] methyl ester. 3-Ketopimeloyl-[acp] methyl ester + NADPH + H+ <=> 3-Hydroxypimeloyl-[acp] methyl ester + NADP+ (R10120, EC 1.1.1.100). Catalysed by 3-oxoacyl-[acyl-carrier protein] reductase: LOC22_09420, LOC22_16580, fabG.
Step 8: 3-Hydroxypimeloyl-[acp] methyl ester => Enoylpimeloyl-[acp] methyl ester. 3-Hydroxypimeloyl-[acp] methyl ester <=> Enoylpimeloyl-[acp] methyl ester + H2O (R10121, EC 4.2.1.59). Catalysed by 3-hydroxyacyl-[acyl-carrier-protein] dehydratase: fabZ.
Step 9: Enoylpimeloyl-[acp] methyl ester => Pimeloyl-[acyl-carrier protein] methyl ester. Enoylpimeloyl-[acp] methyl ester + NADPH + H+ <=> Pimeloyl-[acyl-carrier protein] methyl ester + NADP+ (R10122, EC 1.3.1.10). Catalysed by enoyl-[acyl-carrier protein] reductase I: fabI.
Step 10: Pimeloyl-[acyl-carrier protein] methyl ester => Pimeloyl-[acyl-carrier protein]. Pimeloyl-[acyl-carrier protein] methyl ester + H2O <=> Pimeloyl-[acyl-carrier protein] + Methanol (R09725, EC 3.1.1.85). Catalysed by pimeloyl-[acyl-carrier protein] methyl ester esterase: bioH (LOC22_09055).

## Riboflavin biosynthesis, plants and bacteria, GTP => riboflavin/FMN/FAD (module M00125, complete in this genome)
Step 1: GTP => 2,5-Diamino-6-(5-phospho-D-ribosylamino)pyrimidin-4(3H)-one. GTP + 4 H2O <=> Formate + 2,5-Diamino-6-(5-phospho-D-ribosylamino)pyrimidin-4(3H)-one + 2 Orthophosphate (R00425, EC 3.5.4.25). Catalysed by GTP cyclohydrolase II: ribA (LOC22_00340).
Step 2: 2,5-Diamino-6-(5-phospho-D-ribosylamino)pyrimidin-4(3H)-one => 5-Amino-6-(5'-phosphoribosylamino)uracil. 2,5-Diamino-6-(5-phospho-D-ribosylamino)pyrimidin-4(3H)-one + H2O <=> 5-Amino-6-(5'-phosphoribosylamino)uracil + Ammonia (R03459, EC 3.5.4.26). Catalysed by diaminohydroxyphosphoribosylaminopyrimidine deaminase / 5-amino-6-(5-phosphoribosylamino)uracil reductase: ribD (LOC22_15625).
Step 3: 5-Amino-6-(5'-phosphoribosylamino)uracil => 5-Amino-6-(5'-phospho-D-ribitylamino)uracil. 5-Amino-6-(5'-phospho-D-ribitylamino)uracil + NADP+ <=> 5-Amino-6-(5'-phosphoribosylamino)uracil + NADPH + H+ (R03458, EC 1.1.1.193). Catalysed by diaminohydroxyphosphoribosylaminopyrimidine deaminase / 5-amino-6-(5-phosphoribosylamino)uracil reductase: ribD.
Step 4: 5-Amino-6-(5'-phospho-D-ribitylamino)uracil => 5-Amino-6-(1-D-ribitylamino)uracil. 5-Amino-6-(5'-phospho-D-ribitylamino)uracil + H2O <=> 5-Amino-6-(1-D-ribitylamino)uracil + Orthophosphate (R07280, EC 3.1.3.104). Catalysed by FMN hydrolase / 5-amino-6-(5-phospho-D-ribitylamino)uracil phosphatase: LOC22_17815; FMN hydrolase / 5-amino-6-(5-phospho-D-ribitylamino)uracil phosphatase: yigB (LOC22_11780).
Step 5: New starting compound: D-Ribulose 5-phosphate => L-3,4-Dihydroxybutan-2-one 4-phosphate. D-Ribulose 5-phosphate <=> L-3,4-Dihydroxybutan-2-one 4-phosphate + Formate (R07281, EC 4.1.99.12). Catalysed by 3,4-dihydroxy 2-butanone 4-phosphate synthase: ribB (LOC22_07345).
Step 6: 5-Amino-6-(1-D-ribitylamino)uracil + L-3,4-Dihydroxybutan-2-one 4-phosphate => 6,7-Dimethyl-8-(D-ribityl)lumazine. 5-Amino-6-(1-D-ribitylamino)uracil + L-3,4-Dihydroxybutan-2-one 4-phosphate <=> 6,7-Dimethyl-8-(D-ribityl)lumazine + 2 H2O + Orthophosphate (R04457, EC 2.5.1.78). Catalysed by 6,7-dimethyl-8-ribityllumazine synthase: ribE (LOC22_15630).
Step 7: 6,7-Dimethyl-8-(D-ribityl)lumazine => Riboflavin. 2 6,7-Dimethyl-8-(D-ribityl)lumazine <=> Riboflavin + 5-Amino-6-(1-D-ribitylamino)uracil (R00066, EC 2.5.1.9). Catalysed by riboflavin synthase: LOC22_19930.
Step 8: Riboflavin => FMN. ATP + Riboflavin <=> ADP + FMN (R00549, EC 2.7.1.26). Catalysed by riboflavin kinase / FMN adenylyltransferase: ribF (LOC22_14165).
Step 9: FMN => FAD. ATP + FMN <=> Diphosphate + FAD (R00161, EC 2.7.7.2). Catalysed by riboflavin kinase / FMN adenylyltransferase: ribF.

## Menaquinone biosynthesis, chorismate (+ polyprenyl-PP) => menaquinol (module M00116, complete in this genome)
Step 1: Chorismate <=> Isochorismate (R01717, EC 5.4.4.2). Catalysed by menaquinone-specific isochorismate synthase: menF (LOC22_03395).
Step 2: Isochorismate => 2-Succinyl-5-enolpyruvyl-6-hydroxy-3-cyclohexene-1-carboxylate. Isochorismate + 2-Oxoglutarate <=> 2-Succinyl-5-enolpyruvyl-6-hydroxy-3-cyclohexene-1-carboxylate + CO2 (R08165, EC 2.2.1.9). Catalysed by 2-succinyl-5-enolpyruvyl-6-hydroxy-3-cyclohexene-1-carboxylate synthase: menD (LOC22_03390).
Step 3: 2-Succinyl-5-enolpyruvyl-6-hydroxy-3-cyclohexene-1-carboxylate => (1R,6R)-6-Hydroxy-2-succinylcyclohexa-2,4-diene-1-carboxylate. 2-Succinyl-5-enolpyruvyl-6-hydroxy-3-cyclohexene-1-carboxylate <=> (1R,6R)-6-Hydroxy-2-succinylcyclohexa-2,4-diene-1-carboxylate + Pyruvate (R08166, EC 4.2.99.20). Catalysed by 2-succinyl-6-hydroxy-2,4-cyclohexadiene-1-carboxylate synthase: menH (LOC22_03385).
Step 4: (1R,6R)-6-Hydroxy-2-succinylcyclohexa-2,4-diene-1-carboxylate => 2-Succinylbenzoate. 2-Succinylbenzoate + H2O <=> (1R,6R)-6-Hydroxy-2-succinylcyclohexa-2,4-diene-1-carboxylate (R04031, EC 4.2.1.113). Catalysed by o-succinylbenzoate synthase: menC (LOC22_03375).
Step 5: 2-Succinylbenzoate => 2-Succinylbenzoyl-CoA. ATP + 2-Succinylbenzoate + CoA <=> AMP + Diphosphate + 2-Succinylbenzoyl-CoA (R04030, EC 6.2.1.26). Catalysed by o-succinylbenzoate---CoA ligase: menE (LOC22_03370).
Step 6: 2-Succinylbenzoyl-CoA => 1,4-Dihydroxy-2-naphthoyl-CoA. 2-Succinylbenzoyl-CoA <=> 1,4-Dihydroxy-2-naphthoyl-CoA + H2O (R07263, EC 4.1.3.36). Catalysed by naphthoate synthase: menB (LOC22_03380).
Step 7: 1,4-Dihydroxy-2-naphthoyl-CoA => 1,4-Dihydroxy-2-naphthoate. 1,4-Dihydroxy-2-naphthoyl-CoA + H2O <=> 1,4-Dihydroxy-2-naphthoate + CoA (R07262, EC 3.1.2.28). Catalysed by 1,4-dihydroxy-2-naphthoyl-CoA hydrolase: menI (LOC22_19700).
Step 8: 1,4-Dihydroxy-2-naphthoate + all-trans-Polyprenyl diphosphate => Demethylmenaquinol. all-trans-Polyprenyl diphosphate + 1,4-Dihydroxy-2-naphthoate <=> Demethylmenaquinol + Diphosphate + CO2 (R10757, EC 2.5.1.74). Catalysed by 1,4-dihydroxy-2-naphthoate polyprenyltransferase: menA (LOC22_10130).
Step 9: Demethylmenaquinol => Menaquinol. Demethylmenaquinol + S-Adenosyl-L-methionine <=> Menaquinol + S-Adenosyl-L-homocysteine (R09736, EC 2.1.1.163). Catalysed by demethylmenaquinone methyltransferase / 2-methoxy-6-polyprenyl-1,4-benzoquinol methylase: ubiE (LOC22_11870).

## Ubiquinone biosynthesis, prokaryotes, chorismate (+ polyprenyl-PP) => ubiquinol (module M00117, complete in this genome)
Step 1: Chorismate <=> 4-Hydroxybenzoate. 4-Hydroxybenzoate + Pyruvate <=> Chorismate (R01302, EC 4.1.3.40). Catalysed by chorismate lyase: ubiC (LOC22_12330).
Step 2: 4-Hydroxybenzoate + all-trans-Polyprenyl diphosphate => 4-Hydroxy-3-polyprenylbenzoate. all-trans-Polyprenyl diphosphate + 4-Hydroxybenzoate <=> 4-Hydroxy-3-polyprenylbenzoate + Diphosphate (R05000, EC 2.5.1.39). Catalysed by 4-hydroxybenzoate polyprenyltransferase: ubiA (LOC22_12335).
Step 3: 4-Hydroxy-3-polyprenylbenzoate => 2-Polyprenylphenol. 2-Polyprenylphenol + CO2 <=> 4-Hydroxy-3-polyprenylbenzoate (R04985, EC 4.1.1.98). Catalysed by 4-hydroxy-3-polyprenylbenzoate decarboxylase: ubiD (LOC22_11910); flavin prenyltransferase: LOC22_03635, LOC22_05930.
Step 4: 2-Polyprenylphenol => 2-Polyprenyl-6-hydroxyphenol. 2-Polyprenylphenol + NADPH + H+ + Oxygen <=> 2-Polyprenyl-6-hydroxyphenol + NADP+ + H2O (R08768, EC 1.14.13.240). Catalysed by 2-polyprenylphenol 6-hydroxylase: ubiI (LOC22_06685).
Step 5: 2-Polyprenyl-6-hydroxyphenol => 2-Polyprenyl-6-methoxyphenol. 2-Polyprenyl-6-hydroxyphenol + S-Adenosyl-L-methionine <=> 2-Polyprenyl-6-methoxyphenol + S-Adenosyl-L-homocysteine (R08769, EC 2.1.1.222). Catalysed by 2-polyprenyl-6-hydroxyphenyl methylase / 3-demethylubiquinone-9 3-methyltransferase: ubiG (LOC22_03290).
Step 6: 2-Polyprenyl-6-methoxyphenol => 2-Methoxy-6-all-trans-polyprenyl-1,4-benzoquinol. 2-Polyprenyl-6-methoxyphenol + Oxygen <=> 2-Methoxy-6-all-trans-polyprenyl-1,4-benzoquinol + H2O (R12658, EC 1.14.13.-). Catalysed by 2-octaprenyl-6-methoxyphenol hydroxylase: ubiH (LOC22_06690).
Step 7: 2-Methoxy-6-all-trans-polyprenyl-1,4-benzoquinol => 5-Methoxy-2-methyl-3-(all-trans-polyprenyl)benzene-1,4-diol. S-Adenosyl-L-methionine + 2-Methoxy-6-all-trans-polyprenyl-1,4-benzoquinol <=> S-Adenosyl-L-homocysteine + 5-Methoxy-2-methyl-3-(all-trans-polyprenyl)benzene-1,4-diol (R09737, EC 2.1.1.201). Catalysed by demethylmenaquinone methyltransferase / 2-methoxy-6-polyprenyl-1,4-benzoquinol methylase: ubiE.
Step 8: 5-Methoxy-2-methyl-3-(all-trans-polyprenyl)benzene-1,4-diol => 3-Demethylubiquinol. 5-Methoxy-2-methyl-3-(all-trans-polyprenyl)benzene-1,4-diol + Reduced acceptor + Oxygen <=> 3-Demethylubiquinol + Acceptor + H2O (R12067, EC 1.14.99.60). Catalysed by 3-demethoxyubiquinol 3-hydroxylase: ubiF (LOC22_16915).
Step 9: 3-Demethylubiquinol => Ubiquinol. S-Adenosyl-L-methionine + 3-Demethylubiquinol <=> S-Adenosyl-L-homocysteine + Ubiquinol (R12657, EC 2.1.1.64). Catalysed by 2-polyprenyl-6-hydroxyphenyl methylase / 3-demethylubiquinone-9 3-methyltransferase: ubiG.

## Thiamine biosynthesis, prokaryotes, AIR (+ DXP/tyrosine) => TMP/TPP (module M00127, complete in this genome)
Step 1: Sulfur-carrier protein => Adenylyl-[sulfur-carrier protein]. Sulfur-carrier protein + ATP <=> Adenylyl-[sulfur-carrier protein] + Diphosphate (R07459, EC 2.7.7.73). Catalysed by sulfur carrier protein ThiS adenylyltransferase: thiF (LOC22_12130).
Step 2: Adenylyl-[sulfur-carrier protein] => Thiocarboxy-[sulfur-carrier protein]. [Enzyme]-S-sulfanylcysteine + Adenylyl-[sulfur-carrier protein] + Reduced acceptor <=> AMP + Thiocarboxy-[sulfur-carrier protein] + [Enzyme]-cysteine + Acceptor (R07461, EC 2.8.1.4). Catalysed by tRNA uracil 4-sulfurtransferase: thiI (LOC22_15665).
Step 3: New starting compound: L-Tyrosine => Iminoglycine. L-Tyrosine + S-Adenosyl-L-methionine + Reduced acceptor <=> Iminoglycine + 4-Cresol + 5'-Deoxyadenosine + L-Methionine + Acceptor (R10246, EC 4.1.99.19). Catalysed by 2-iminoacetate synthase: thiH (LOC22_12115).
Step 4: 1-Deoxy-D-xylulose 5-phosphate + Iminoglycine + Thiocarboxy-[sulfur-carrier protein] => 2-[(2R,5Z)-2-Carboxy-4-methylthiazol-5(2H)-ylidene]ethyl phosphate. 1-Deoxy-D-xylulose 5-phosphate + Iminoglycine + Thiocarboxy-[sulfur-carrier protein] <=> 2-[(2R,5Z)-2-Carboxy-4-methylthiazol-5(2H)-ylidene]ethyl phosphate + Sulfur-carrier protein + 2 H2O (R10247, EC 2.8.1.10). Catalysed by thiazole synthase: thiG (LOC22_12120).
Step 5: 2-[(2R,5Z)-2-Carboxy-4-methylthiazol-5(2H)-ylidene]ethyl phosphate => 2-(2-Carboxy-4-methylthiazol-5-yl)ethyl phosphate. Reaction R09977. No gene is listed for this step.
Step 6: New starting compound: Aminoimidazole ribotide => 4-Amino-2-methyl-5-(phosphooxymethyl)pyrimidine. Aminoimidazole ribotide + S-Adenosyl-L-methionine <=> 4-Amino-2-methyl-5-(phosphooxymethyl)pyrimidine + 5'-Deoxyadenosine + L-Methionine + Formate + CO (R03472, EC 4.1.99.17). Catalysed by phosphomethylpyrimidine synthase: thiC (LOC22_12140).
Step 7: 4-Amino-2-methyl-5-(phosphooxymethyl)pyrimidine => 4-Amino-5-hydroxymethyl-2-methylpyrimidine diphosphate. ATP + 4-Amino-2-methyl-5-(phosphooxymethyl)pyrimidine <=> ADP + 4-Amino-5-hydroxymethyl-2-methylpyrimidine diphosphate (R04509, EC 2.7.4.7). Catalysed by hydroxymethylpyrimidine/phosphomethylpyrimidine kinase: thiD (LOC22_02850).
Step 8: 4-Amino-5-hydroxymethyl-2-methylpyrimidine diphosphate + 2-(2-Carboxy-4-methylthiazol-5-yl)ethyl phosphate => Thiamin monophosphate. 4-Amino-5-hydroxymethyl-2-methylpyrimidine diphosphate + 2-(2-Carboxy-4-methylthiazol-5-yl)ethyl phosphate <=> Thiamin monophosphate + Diphosphate + CO2 (R10712, EC 2.5.1.3). Catalysed by thiamine-phosphate pyrophosphorylase: thiE (LOC22_12135).
Step 9: Thiamin monophosphate => Thiamin diphosphate. ATP + Thiamin monophosphate <=> ADP + Thiamin diphosphate (R00617, EC 2.7.4.16). Catalysed by thiamine-monophosphate kinase: thiL (LOC22_15640).

## Siroheme biosynthesis, glutamyl-tRNA => siroheme (module M00846, complete in this genome)
Step 1: L-Glutamyl-tRNA(Glu) => (S)-4-Amino-5-oxopentanoate. Reaction R04109 (hemA), as in step 2 of module M00121.
Step 2: (S)-4-Amino-5-oxopentanoate => 5-Aminolevulinate. Reaction R02272 (hemL), as in step 3 of module M00121.
Step 3: 5-Aminolevulinate => Porphobilinogen. Reaction R00036 (hemB), as in step 4 of module M00121.
Step 4: Porphobilinogen => Hydroxymethylbilane. Reaction R00084 (hemC), as in step 5 of module M00121.
Step 5: Hydroxymethylbilane => Uroporphyrinogen III. Reaction R03165 (hemD), as in step 6 of module M00121.
Step 6: Uroporphyrinogen III => Precorrin 2. 2 S-Adenosyl-L-methionine + Uroporphyrinogen III <=> 2 S-Adenosyl-L-homocysteine + Precorrin 2 (R03194, EC 2.1.1.107). Catalysed by uroporphyrin-III C-methyltransferase / precorrin-2 dehydrogenase / sirohydrochlorin ferrochelatase: cysG (LOC22_06020), cysG (LOC22_08915); uroporphyrin-III C-methyltransferase: hemX (LOC22_11735).
Step 7: Precorrin 2 => Sirohydrochlorin. Precorrin 2 + NAD+ <=> Sirohydrochlorin + NADH + H+ (R03947, EC 1.3.1.76). Catalysed by uroporphyrin-III C-methyltransferase / precorrin-2 dehydrogenase / sirohydrochlorin ferrochelatase: cysG.
Step 8: Sirohydrochlorin => Siroheme. Siroheme + 2 H+ <=> Fe2+ + Sirohydrochlorin (R02864, EC 4.99.1.4). Catalysed by uroporphyrin-III C-methyltransferase / precorrin-2 dehydrogenase / sirohydrochlorin ferrochelatase: cysG.

## Tetrahydrofolate biosynthesis, GTP => THF (module M00126, complete in this genome)
Step 1: GTP => Formamidopyrimidine nucleoside triphosphate. GTP + H2O <=> Formamidopyrimidine nucleoside triphosphate (R00428, EC 3.5.4.16). Catalysed by GTP cyclohydrolase IA: folE (LOC22_03055).
Step 2: Formamidopyrimidine nucleoside triphosphate => 2,5-Diaminopyrimidine nucleoside triphosphate. Formamidopyrimidine nucleoside triphosphate + H2O <=> 2,5-Diaminopyrimidine nucleoside triphosphate + Formate (R05046, EC 3.5.4.16). Catalysed by GTP cyclohydrolase IA: folE.
Step 3: 2,5-Diaminopyrimidine nucleoside triphosphate <=> 2,5-Diamino-6-(5'-triphosphoryl-3',4'-trihydroxy-2'-oxopentyl)-amino-4-oxopyrimidine (R05048, EC 3.5.4.16). Catalysed by GTP cyclohydrolase IA: folE.
Step 4: 2,5-Diamino-6-(5'-triphosphoryl-3',4'-trihydroxy-2'-oxopentyl)-amino-4-oxopyrimidine => 7,8-Dihydroneopterin 3'-triphosphate. 7,8-Dihydroneopterin 3'-triphosphate + H2O <=> 2,5-Diamino-6-(5'-triphosphoryl-3',4'-trihydroxy-2'-oxopentyl)-amino-4-oxopyrimidine (R04639, EC 3.5.4.16). Catalysed by GTP cyclohydrolase IA: folE.
Step 5: 7,8-Dihydroneopterin 3'-triphosphate => Dihydroneopterin phosphate. 7,8-Dihydroneopterin 3'-triphosphate + H2O <=> Dihydroneopterin phosphate + Diphosphate (R04638, EC 3.6.1.67). Catalysed by dihydroneopterin triphosphate diphosphatase: nudB (LOC22_01355).
Step 6: Dihydroneopterin phosphate => 7,8-Dihydroneopterin. Reaction R04621. No gene is listed for this step.
Step 7: 7,8-Dihydroneopterin => 6-(Hydroxymethyl)-7,8-dihydropterin. 7,8-Dihydroneopterin <=> Glycolaldehyde + 6-(Hydroxymethyl)-7,8-dihydropterin (R03504, EC 4.1.2.25). Catalysed by 7,8-dihydroneopterin aldolase/epimerase/oxygenase: folB (LOC22_07385).
Step 8: 6-(Hydroxymethyl)-7,8-dihydropterin => 6-Hydroxymethyl-7,8-dihydropterin diphosphate. ATP + 6-(Hydroxymethyl)-7,8-dihydropterin <=> AMP + 6-Hydroxymethyl-7,8-dihydropterin diphosphate (R03503, EC 2.7.6.3). Catalysed by 2-amino-4-hydroxy-6-hydroxymethyldihydropteridine diphosphokinase: folK (LOC22_14735).
Step 9: From the product of step 7: 6-(Hydroxymethyl)-7,8-dihydropterin => Dihydropteroate. 6-(Hydroxymethyl)-7,8-dihydropterin + 4-Aminobenzoate <=> Dihydropteroate + H2O (R03066, EC 2.5.1.15). Catalysed by dihydropteroate synthase: folP (LOC22_07975).
Step 10: From the product of step 8: 6-Hydroxymethyl-7,8-dihydropterin diphosphate => Dihydropteroate. 6-Hydroxymethyl-7,8-dihydropterin diphosphate + 4-Aminobenzoate <=> Diphosphate + Dihydropteroate (R03067, EC 2.5.1.15). Catalysed by dihydropteroate synthase: folP.
Step 11: Dihydropteroate => Dihydrofolate. ATP + Dihydropteroate + L-Glutamate <=> ADP + Orthophosphate + Dihydrofolate (R02237, EC 6.3.2.12, 6.3.2.17). Catalysed by dihydrofolate synthase / folylpolyglutamate synthase: folC (LOC22_03655).
Step 12: Dihydrofolate <=> Tetrahydrofolate. Tetrahydrofolate + NAD+ <=> Dihydrofolate + NADH + H+ (R00936, EC 1.5.1.3). Catalysed by dihydrofolate reductase: folA (LOC22_14265). Alternatively: Tetrahydrofolate + NADP+ <=> Dihydrofolate + NADPH + H+ (R00939, EC 1.5.1.3). Catalysed by dihydrofolate reductase: folA.

## NAD biosynthesis, aspartate => quinolinate => NAD (module M00115, complete in this genome)
Step 1: L-Aspartate => Iminoaspartate. L-Aspartate + Oxygen <=> Iminoaspartate + Hydrogen peroxide (R00481, EC 1.4.3.16). Catalysed by L-aspartate oxidase: nadB (LOC22_04955). Alternatively: L-Aspartate + NAD+ <=> Iminoaspartate + NADH + H+ (R07410, EC 1.4.1.21). Catalysed by aspartate dehydrogenase: LOC22_06790. Alternatively: L-Aspartate + NADP+ <=> Iminoaspartate + NADPH + H+ (R07407, EC 1.4.1.21). Catalysed by aspartate dehydrogenase: LOC22_06790.
